AGORA 1.03 Brevibacterium linens BL2: Glyoxylate and dicarboxylate metabolism
Organism: Brevibacterium linens BL2
13 reactions and 22 genes.

1. Formate Dehydrogenase, EC 1.2.1.2
   Formate + NAD+ → CO2 + NADH  (cytosol)
   Genes: g.878.peg.2158 or g.878.peg.609 or g.878.peg.575 or g.878.peg.2848

2. Glycoaldehyde:CO2 ligase
   CO2 + glycolaldehyde → H+ + 3-hydroxypyruvate  (cytosol)
   Genes: g.878.peg.2558

3. hydroxypyruvate isomerase, EC 5.3.1.22
   3-hydroxypyruvate ⇌ 2-Hydroxy-3-oxopropanoate  (cytosol)
   Genes: g.878.peg.281

4. tartronate semialdehyde reductase, EC 1.1.1, 1.1.1.60
   2-Hydroxy-3-oxopropanoate + H+ + NADH ⇌ D-glycerate + NAD+  (cytosol)
   Genes: g.878.peg.216 or g.878.peg.216

5. tartronate semialdehyde reductase, NADP
   2-Hydroxy-3-oxopropanoate + H+ + NADPH → D-glycerate + NADP+  (cytosol)
   Genes: g.878.peg.216 or g.878.peg.216

6. glu-L[c]:ferredoxin oxidoreductase (transaminating)
   Oxidized ferredoxin + 2 L-glutamate(1-) ⇌ 2-Oxoglutarate + Reduced ferredoxin + L-glutamine  (cytosol)
   Genes: 321955.3.peg.3635

7. Glyoxylate synthase, reversible
   CoA + H+ + (S)-malate(2-) ⇌ Acetyl-CoA + glyoxylate + H2O  (cytosol)
   Genes: g.878.peg.663 or g.878.peg.1515

8. glyoxalate carboligase, EC 4.1.1.47
   2 glyoxylate + H+ → 2-Hydroxy-3-oxopropanoate + CO2  (cytosol)
   Genes: g.878.peg.719

9. Glyoxylate Oxidase
   glyoxylate + H2O + NAD+ → 2 H+ + NADH + oxalate(2-)  (cytosol)
   Genes: g.878.peg.2983 or g.878.peg.3531 or g.878.peg.3684 or g.878.peg.1294 or g.878.peg.666 or g.878.peg.1299 or g.878.peg.3874 or g.878.peg.1412

10. Glycolate oxidase, EC 1.1.3.15
   glycolate + O2 → glyoxylate + Hydrogen peroxide  (cytosol)
   Genes: g.878.peg.677 and unknown gene

11. Glycolate oxidase
   glycolate + Ubiquinone-8 → glyoxylate + Ubiquinol-8  (cytosol)
   Genes: g.878.peg.929 and g.878.peg.558 and g.878.peg.677

12. Glycolate oxidase
   glycolate + Menaquinone 8 → glyoxylate + Menaquinol 8  (cytosol)
   Genes: g.878.peg.677 and g.878.peg.558 and g.878.peg.929

13. Glycolate oxidase
   2-Demethylmenaquinone 8 + glycolate → 2-Demethylmenaquinol 8 + glyoxylate  (cytosol)
   Genes: g.878.peg.677 and g.878.peg.929 and g.878.peg.558